One subsystem of Model Exported from COBRA Toolbox (emilpaulitz/PCM), a genome-scale metabolic model of an organism or community that the file does not name: 3 reactions and 7 genes.

- Nicotinamide adenine dinucleotide phosphate + D-Glucose 6-phosphate -> Nicotinamide adenine dinucleotide phosphate - reduced + 3 H+, proton + Glucono-delta-lactone-6-phosphate in the chloroplast. D-glucose-6-phosphate:NADP+ 1-oxidoreductase (EC 1.1.1.49), encoded by HYC85_010734 or HYC85_014476 or HYC85_021128 or lcl_JACBKZ010000004.1_prot_KAF5952790.1_1670 or lcl_JACBKZ010000010.1_prot_KAF5939961.1_179.
- Nicotinamide adenine dinucleotide + 6-Phospho-D-gluconate <-> Nicotinamide adenine dinucleotide - reduced + CO2, carbon dioxide + Ribulose 5-phosphate in the chloroplast. 6PG dehydrogenase (EC 1.1.1.44), encoded by lcl_JACBKZ010000006.1_prot_KAF5947204.1_48 or lcl_JACBKZ010000011.1_prot_KAF5938550.1_242. KEGG R01528.
- Nicotinamide adenine dinucleotide phosphate + 6-Phospho-D-gluconate <-> Nicotinamide adenine dinucleotide phosphate - reduced + CO2, carbon dioxide + Ribulose 5-phosphate in the chloroplast. 6PG dehydrogenase (EC 1.1.1.44), encoded by lcl_JACBKZ010000006.1_prot_KAF5947204.1_48 or lcl_JACBKZ010000011.1_prot_KAF5938550.1_242. KEGG R01528.

Subsystem: MetaCyc:pentose phosphate pathway (oxidative branch) I